One subsystem of RA4 (SystemsBioinformatics/pub-data), a genome-scale metabolic model of Pseudomonas putida KT2440: 7 reactions and 2 genes.

reaction | equation | compartment | EC | gene rule | PMID
(-)-Limonene,NADPH:oxygen oxidoreductase (6-hydroxylating) | NADPH + Oxygen + H+ + (-)-Limonene <-> H2O + NADP+ + (-)-trans-Carveol | system | 1.14.13.48 | PP_1827 | -
(-)-Limonene,NADPH:oxygen oxidoreductase (7-hydroxylating) | NADPH + Oxygen + H+ + (-)-Limonene <-> H2O + NADP+ + Perillyl alcohol | system | 1.14.13.49 | PP_1827 | -
geranyl-diphosphate diphosphate-lyase [cyclizing, (-)-alpha-pinene-forming] | Geranyl diphosphate <-> Diphosphate + (-)-alpha-Pinene | system | 4.2.3.119 | PP_1827 | -
geranyl-diphosphate diphosphate-lyase [cyclizing, (-)-beta-pinene-forming] | Geranyl diphosphate <-> Diphosphate + (-)-beta-Pinene | system | 4.2.3.120 | PP_1827 | -
(+)-linalool,NADH:oxygen oxidoreductase (8-hydroxylating) | NADH + Oxygen + H+ + (+)-Linalool <-> H2O + NAD+ + (E)-3,7-Dimethylocta-1,6-diene-3,8-diol | system | 1.14.13.151 | PP_1950 | -
(-)-linalool,NADH:oxygen oxidoreductase (8-hydroxylating) | NADH + Oxygen + H+ + (-)-Linalool <-> H2O + NAD+ + (E)-3,7-Dimethylocta-1,6-diene-3,8-diol | system | 1.14.13.151 | PP_1950 | -
8-hydroxylinalool,NADH:oxygen 8-oxidoreductase | NADH + Oxygen + H+ + (E)-3,7-Dimethylocta-1,6-diene-3,8-diol <-> 2 H2O + NAD+ + (6E)-8-Oxolinalool | system | 1.14.13.151 | PP_1950 | -

Subsystem: Monoterpenoid biosynthesis